Metabolic pathways - Pseudazoarcus pumilus (part 2 of 7)
KEGG pathway atw01100
Organism: Pseudazoarcus pumilus (Prokaryotes > Bacteria > Betaproteobacteria > Pseudazoarcus)
Derived from the reference map by orthology, which does not show that the pathway is active here.

## Pimeloyl-ACP biosynthesis, BioC-BioH pathway, malonyl-ACP => pimeloyl-ACP (module M00572, complete in this genome)
Step 8: 3-Hydroxypimeloyl-[acp] methyl ester <=> Enoylpimeloyl-[acp] methyl ester. 3-Hydroxypimeloyl-[acp] methyl ester <=> Enoylpimeloyl-[acp] methyl ester + H2O (R10121, EC 4.2.1.59). Catalysed by 3-hydroxyacyl-[acyl-carrier-protein] dehydratase: fabZ.
Step 9: Enoylpimeloyl-[acp] methyl ester <=> Pimeloyl-[acyl-carrier protein] methyl ester. Enoylpimeloyl-[acp] methyl ester + NADPH + H+ <=> Pimeloyl-[acyl-carrier protein] methyl ester + NADP+ (R10122, EC 1.3.1.10). Catalysed by enoyl-[acyl-carrier protein] reductase I: C0099_10200.
Step 10: Pimeloyl-[acyl-carrier protein] methyl ester <=> Pimeloyl-[acyl-carrier protein]. Pimeloyl-[acyl-carrier protein] methyl ester + H2O <=> Pimeloyl-[acyl-carrier protein] + Methanol (R09725, EC 3.1.1.85). Catalysed by pimeloyl-[acyl-carrier protein] methyl ester esterase: C0099_08115.

## Histidine biosynthesis, PRPP => histidine (module M00026, complete in this genome)
Step 1: 5-Phospho-alpha-D-ribose 1-diphosphate <=> 1-(5-Phospho-D-ribosyl)-ATP. 1-(5-Phospho-D-ribosyl)-ATP + Diphosphate <=> ATP + 5-Phospho-alpha-D-ribose 1-diphosphate (R01071, EC 2.4.2.17). Catalysed by ATP phosphoribosyltransferase: C0099_05995; ATP phosphoribosyltransferase regulatory subunit: C0099_03540.
Step 2: 1-(5-Phospho-D-ribosyl)-ATP <=> Phosphoribosyl-AMP. 1-(5-Phospho-D-ribosyl)-ATP + H2O <=> Phosphoribosyl-AMP + Diphosphate (R04035, EC 3.6.1.31). Catalysed by phosphoribosyl-ATP pyrophosphohydrolase: C0099_06045.
Step 3: Phosphoribosyl-AMP <=> 5-(5-Phospho-D-ribosylaminoformimino)-1-(5-phosphoribosyl)-imidazole-4-carboxamide. Phosphoribosyl-AMP + H2O <=> 5-(5-Phospho-D-ribosylaminoformimino)-1-(5-phosphoribosyl)-imidazole-4-carboxamide (R04037, EC 3.5.4.19). Catalysed by phosphoribosyl-AMP cyclohydrolase: C0099_06040.
Step 4: 5-(5-Phospho-D-ribosylaminoformimino)-1-(5-phosphoribosyl)-imidazole-4-carboxamide <=> N-(5'-Phospho-D-1'-ribulosylformimino)-5-amino-1-(5''-phospho-D-ribosyl)-4-imidazolecarboxamide (R04640, EC 5.3.1.16). Catalysed by phosphoribosylformimino-5-aminoimidazole carboxamide ribotide isomerase: hisA (C0099_06030).
Step 5: N-(5'-Phospho-D-1'-ribulosylformimino)-5-amino-1-(5''-phospho-D-ribosyl)-4-imidazolecarboxamide <=> D-erythro-1-(Imidazol-4-yl)glycerol 3-phosphate. N-(5'-Phospho-D-1'-ribulosylformimino)-5-amino-1-(5''-phospho-D-ribosyl)-4-imidazolecarboxamide + L-Glutamine <=> D-erythro-1-(Imidazol-4-yl)glycerol 3-phosphate + 1-(5'-Phosphoribosyl)-5-amino-4-imidazolecarboxamide + L-Glutamate (R04558, EC 4.3.2.10). Catalysed by imidazole glycerol-phosphate synthase subunit HisF: C0099_06035; imidazole glycerol-phosphate synthase subunit HisH: C0099_06025.
Step 6: D-erythro-1-(Imidazol-4-yl)glycerol 3-phosphate <=> 3-(Imidazol-4-yl)-2-oxopropyl phosphate. D-erythro-1-(Imidazol-4-yl)glycerol 3-phosphate <=> 3-(Imidazol-4-yl)-2-oxopropyl phosphate + H2O (R03457, EC 4.2.1.19). Catalysed by imidazoleglycerol-phosphate dehydratase: C0099_06020.
Step 7: 3-(Imidazol-4-yl)-2-oxopropyl phosphate <=> L-Histidinol phosphate. L-Histidinol phosphate + 2-Oxoglutarate <=> 3-(Imidazol-4-yl)-2-oxopropyl phosphate + L-Glutamate (R03243, EC 2.6.1.9). Catalysed by histidinol-phosphate aminotransferase: C0099_06015, C0099_06310.
Step 8: L-Histidinol phosphate <=> L-Histidinol. Reaction R03013. No gene is listed for this step.
Step 9: L-Histidinol <=> L-Histidinal. L-Histidinol + NAD+ <=> L-Histidinal + NADH + H+ (R03012, EC 1.1.1.23). Catalysed by histidinol dehydrogenase: hisD (C0099_06000).
Step 10: L-Histidinal <=> L-Histidine. L-Histidinal + H2O + NAD+ <=> L-Histidine + NADH + H+ (R01163, EC 1.1.1.23). Catalysed by histidinol dehydrogenase: hisD.

## Ubiquinone biosynthesis, prokaryotes, chorismate (+ polyprenyl-PP) => ubiquinol (module M00117, complete in this genome)
Step 1: Chorismate <=> 4-Hydroxybenzoate. 4-Hydroxybenzoate + Pyruvate <=> Chorismate (R01302, EC 4.1.3.40). Catalysed by chorismate lyase: C0099_00600.
Step 2: 4-Hydroxybenzoate + all-trans-Polyprenyl diphosphate <=> 4-Hydroxy-3-polyprenylbenzoate. all-trans-Polyprenyl diphosphate + 4-Hydroxybenzoate <=> 4-Hydroxy-3-polyprenylbenzoate + Diphosphate (R05000, EC 2.5.1.39). Catalysed by 4-hydroxybenzoate polyprenyltransferase: C0099_00605.
Step 3: 4-Hydroxy-3-polyprenylbenzoate <=> 2-Polyprenylphenol. 2-Polyprenylphenol + CO2 <=> 4-Hydroxy-3-polyprenylbenzoate (R04985, EC 4.1.1.98). Catalysed by 4-hydroxy-3-polyprenylbenzoate decarboxylase: C0099_00620; flavin prenyltransferase: C0099_00925, C0099_09910.
Step 4: 2-Polyprenylphenol <=> 2-Polyprenyl-6-hydroxyphenol. 2-Polyprenylphenol + NADPH + H+ + Oxygen <=> 2-Polyprenyl-6-hydroxyphenol + NADP+ + H2O (R08768, EC 1.14.13.240). Catalysed by 2-polyprenylphenol 6-hydroxylase: C0099_04665.
Step 5: 2-Polyprenyl-6-hydroxyphenol <=> 2-Polyprenyl-6-methoxyphenol. 2-Polyprenyl-6-hydroxyphenol + S-Adenosyl-L-methionine <=> 2-Polyprenyl-6-methoxyphenol + S-Adenosyl-L-homocysteine (R08769, EC 2.1.1.222). Catalysed by 2-polyprenyl-6-hydroxyphenyl methylase / 3-demethylubiquinone-9 3-methyltransferase: C0099_06280.
Step 6: 2-Polyprenyl-6-methoxyphenol <=> 2-Methoxy-6-all-trans-polyprenyl-1,4-benzoquinol. 2-Polyprenyl-6-methoxyphenol + Oxygen <=> 2-Methoxy-6-all-trans-polyprenyl-1,4-benzoquinol + H2O (R12658, EC 1.14.13.-). Catalysed by 2-octaprenyl-6-methoxyphenol hydroxylase: C0099_04020.
Step 7: 2-Methoxy-6-all-trans-polyprenyl-1,4-benzoquinol <=> 5-Methoxy-2-methyl-3-(all-trans-polyprenyl)benzene-1,4-diol. S-Adenosyl-L-methionine + 2-Methoxy-6-all-trans-polyprenyl-1,4-benzoquinol <=> S-Adenosyl-L-homocysteine + 5-Methoxy-2-methyl-3-(all-trans-polyprenyl)benzene-1,4-diol (R09737, EC 2.1.1.201). Catalysed by demethylmenaquinone methyltransferase / 2-methoxy-6-polyprenyl-1,4-benzoquinol methylase: C0099_15310.
Step 8: 5-Methoxy-2-methyl-3-(all-trans-polyprenyl)benzene-1,4-diol <=> 3-Demethylubiquinol. 5-Methoxy-2-methyl-3-(all-trans-polyprenyl)benzene-1,4-diol + Reduced acceptor + Oxygen <=> 3-Demethylubiquinol + Acceptor + H2O (R12067, EC 1.14.99.60). Catalysed by 3-demethoxyubiquinol 3-hydroxylase: C0099_07050.
Step 9: 3-Demethylubiquinol <=> Ubiquinol. S-Adenosyl-L-methionine + 3-Demethylubiquinol <=> S-Adenosyl-L-homocysteine + Ubiquinol (R12657, EC 2.1.1.64). Catalysed by 2-polyprenyl-6-hydroxyphenyl methylase / 3-demethylubiquinone-9 3-methyltransferase: C0099_06280.

## Deoxyribonucleotide biosynthesis, ADP/GDP/CDP/UDP => dATP/dGTP/dCTP/dUTP (module M00053, complete in this genome)
Step 1: ADP <=> dADP. dADP + Thioredoxin disulfide + H2O <=> Thioredoxin + ADP (R02017, EC 1.17.4.1). Catalysed by ribonucleoside-diphosphate reductase alpha chain: C0099_01030, C0099_08435; ribonucleoside-diphosphate reductase beta chain: C0099_01035.
Step 2: dADP <=> dATP. ATP + dADP <=> ADP + dATP (R01137, EC 2.7.4.6). Catalysed by nucleoside-diphosphate kinase: C0099_03470.
Step 3: New starting compound: GDP <=> dGDP. dGDP + Thioredoxin disulfide + H2O <=> GDP + Thioredoxin (R02019, EC 1.17.4.1). Catalysed by ribonucleoside-diphosphate reductase alpha chain: C0099_01030, C0099_08435; ribonucleoside-diphosphate reductase beta chain: C0099_01035.
Step 4: dGDP <=> dGTP. ATP + dGDP <=> ADP + dGTP (R01857, EC 2.7.4.6). Catalysed by nucleoside-diphosphate kinase: C0099_03470.
Step 5: New starting compound: CDP <=> dCDP. dCDP + Thioredoxin disulfide + H2O <=> Thioredoxin + CDP (R02024, EC 1.17.4.1). Catalysed by ribonucleoside-diphosphate reductase alpha chain: C0099_01030, C0099_08435; ribonucleoside-diphosphate reductase beta chain: C0099_01035.
Step 6: dCDP <=> dCTP. ATP + dCDP <=> ADP + dCTP (R02326, EC 2.7.4.6). Catalysed by nucleoside-diphosphate kinase: C0099_03470.
Step 7: New starting compound: UDP <=> dUDP. dUDP + Thioredoxin disulfide + H2O <=> Thioredoxin + UDP (R02018, EC 1.17.4.1). Catalysed by ribonucleoside-diphosphate reductase alpha chain: C0099_01030, C0099_08435; ribonucleoside-diphosphate reductase beta chain: C0099_01035.
Step 8: dUDP <=> dUTP. ATP + dUDP <=> ADP + dUTP (R02331, EC 2.7.4.6). Catalysed by nucleoside-diphosphate kinase: C0099_03470.

## Ubiquinone biosynthesis, O2-independent, prokaryotes, chorismate (+ polyprenyl-PP) => ubiquinol (module M00989, complete in this genome)
Step 1: Chorismate <=> 4-Hydroxybenzoate. Reaction R01302 (C0099_00600), as in step 1 of module M00117.
Step 2: 4-Hydroxybenzoate + all-trans-Polyprenyl diphosphate <=> 4-Hydroxy-3-polyprenylbenzoate. Reaction R05000 (C0099_00605), as in step 2 of module M00117.
Step 3: 4-Hydroxy-3-polyprenylbenzoate <=> 2-Polyprenylphenol. Reaction R04985 (C0099_00620, C0099_00925, C0099_09910), as in step 3 of module M00117.
Step 4: 2-Polyprenylphenol <=> 2-Polyprenyl-6-hydroxyphenol. 2-Polyprenylphenol + Prephenate + Acceptor <=> 2-Polyprenyl-6-hydroxyphenol + Phenylpyruvate + CO2 + Reduced acceptor (R13439, EC 1.97.1.15). Catalysed by 2-(all-trans-polyprenyl)phenol 6-hydroxylase (prephenate) UbiU: C0099_08605; 2-(all-trans-polyprenyl)phenol 6-hydroxylase (prephenate) UbiV: C0099_08600.
Step 5: 2-Polyprenyl-6-hydroxyphenol <=> 2-Polyprenyl-6-methoxyphenol. Reaction R08769 (C0099_06280), as in step 5 of module M00117.
Step 6: 2-Polyprenyl-6-methoxyphenol <=> 2-Methoxy-6-all-trans-polyprenyl-1,4-benzoquinol. 2-Polyprenyl-6-methoxyphenol + Prephenate + Acceptor <=> 2-Methoxy-6-all-trans-polyprenyl-1,4-benzoquinol + Phenylpyruvate + CO2 + Reduced acceptor (R13440, EC 1.97.1.15). Catalysed by 2-(all-trans-polyprenyl)phenol 6-hydroxylase (prephenate) UbiU: C0099_08605; 2-(all-trans-polyprenyl)phenol 6-hydroxylase (prephenate) UbiV: C0099_08600.
Step 7: 2-Methoxy-6-all-trans-polyprenyl-1,4-benzoquinol <=> 5-Methoxy-2-methyl-3-(all-trans-polyprenyl)benzene-1,4-diol. Reaction R09737 (C0099_15310), as in step 7 of module M00117.
Step 8: 5-Methoxy-2-methyl-3-(all-trans-polyprenyl)benzene-1,4-diol <=> 3-Demethylubiquinol. 5-Methoxy-2-methyl-3-(all-trans-polyprenyl)benzene-1,4-diol + Prephenate + Acceptor <=> 3-Demethylubiquinol + Phenylpyruvate + CO2 + Reduced acceptor (R13441, EC 1.97.1.15). Catalysed by 2-(all-trans-polyprenyl)phenol 6-hydroxylase (prephenate) UbiU: C0099_08605; 2-(all-trans-polyprenyl)phenol 6-hydroxylase (prephenate) UbiV: C0099_08600.
Step 9: 3-Demethylubiquinol <=> Ubiquinol. Reaction R12657 (C0099_06280), as in step 9 of module M00117.

## PreQ1 biosynthesis, GTP => 7-Aminomethyl-7-deazaguanine (module M00988, complete in this genome)
Step 1: GTP <=> Formamidopyrimidine nucleoside triphosphate. Reaction R00428 (C0099_09105, C0099_12205), as in step 1 of module M00126.
Step 2: Formamidopyrimidine nucleoside triphosphate <=> 2,5-Diaminopyrimidine nucleoside triphosphate. Reaction R05046 (C0099_09105, C0099_12205), as in step 2 of module M00126.
Step 3: 2,5-Diaminopyrimidine nucleoside triphosphate <=> 2,5-Diamino-6-(5'-triphosphoryl-3',4'-trihydroxy-2'-oxopentyl)-amino-4-oxopyrimidine. Reaction R05048 (C0099_09105, C0099_12205), as in step 3 of module M00126.
Step 4: 2,5-Diamino-6-(5'-triphosphoryl-3',4'-trihydroxy-2'-oxopentyl)-amino-4-oxopyrimidine <=> 7,8-Dihydroneopterin 3'-triphosphate. Reaction R04639 (C0099_09105, C0099_12205), as in step 4 of module M00126.
Step 5: 7,8-Dihydroneopterin 3'-triphosphate <=> 6-Carboxy-5,6,7,8-tetrahydropterin. 7,8-Dihydroneopterin 3'-triphosphate + H2O <=> 6-Carboxy-5,6,7,8-tetrahydropterin + Acetaldehyde + Triphosphate (R09959, EC 4.1.2.50). Catalysed by 6-pyruvoyltetrahydropterin/6-carboxytetrahydropterin synthase: queD (C0099_09625).
Step 6: 6-Carboxy-5,6,7,8-tetrahydropterin <=> 7-Carboxy-7-carbaguanine. 6-Carboxy-5,6,7,8-tetrahydropterin <=> 7-Carboxy-7-carbaguanine + Ammonia (R10002, EC 4.3.99.3). Catalysed by 7-carboxy-7-deazaguanine synthase: C0099_01870.
Step 7: 7-Carboxy-7-carbaguanine <=> 7-Cyano-7-carbaguanine. 2 ATP + Ammonia + 7-Carboxy-7-carbaguanine <=> 2 AMP + 2 Diphosphate + 7-Cyano-7-carbaguanine (R09978, EC 6.3.4.20). Catalysed by 7-cyano-7-deazaguanine synthase: queC (C0099_01865).
Step 8: 7-Cyano-7-carbaguanine <=> 7-Aminomethyl-7-carbaguanine. 7-Aminomethyl-7-carbaguanine + 2 NADP+ <=> 7-Cyano-7-carbaguanine + 2 NADPH + 2 H+ (R07605, EC 1.7.1.13). Catalysed by 7-cyano-7-deazaguanine reductase: queF (C0099_02590).

## Shikimate pathway, phosphoenolpyruvate + erythrose-4P => chorismate (module M00022, complete in this genome)
Step 1: Phosphoenolpyruvate + D-Erythrose 4-phosphate <=> 2-Dehydro-3-deoxy-D-arabino-heptonate 7-phosphate. Phosphoenolpyruvate + D-Erythrose 4-phosphate + H2O <=> 2-Dehydro-3-deoxy-D-arabino-heptonate 7-phosphate + Orthophosphate (R01826, EC 2.5.1.54). Catalysed by 3-deoxy-7-phosphoheptulonate synthase: C0099_06875, C0099_08090.
Step 2: 2-Dehydro-3-deoxy-D-arabino-heptonate 7-phosphate <=> 3-Dehydroquinate. 2-Dehydro-3-deoxy-D-arabino-heptonate 7-phosphate <=> 3-Dehydroquinate + Orthophosphate (R03083, EC 4.2.3.4). Catalysed by 3-dehydroquinate synthase: C0099_00710.
Step 3: 3-Dehydroquinate <=> 3-Dehydroshikimate. 3-Dehydroquinate <=> 3-Dehydroshikimate + H2O (R03084, EC 4.2.1.10). Catalysed by 3-dehydroquinate dehydratase II: aroQ (C0099_12370).
Step 4: 3-Dehydroshikimate <=> Shikimate. Shikimate + NADP+ <=> 3-Dehydroshikimate + NADPH + H+ (R02413, EC 1.1.1.25). Catalysed by shikimate dehydrogenase: C0099_02755.
Step 5: Shikimate <=> Shikimate 3-phosphate. ATP + Shikimate <=> ADP + Shikimate 3-phosphate (R02412, EC 2.7.1.71). Catalysed by shikimate kinase: C0099_00705.
Step 6: Shikimate 3-phosphate <=> 5-O-(1-Carboxyvinyl)-3-phosphoshikimate. Phosphoenolpyruvate + Shikimate 3-phosphate <=> Orthophosphate + 5-O-(1-Carboxyvinyl)-3-phosphoshikimate (R03460, EC 2.5.1.19). Catalysed by 3-phosphoshikimate 1-carboxyvinyltransferase: C0099_06320.
Step 7: 5-O-(1-Carboxyvinyl)-3-phosphoshikimate <=> Chorismate. 5-O-(1-Carboxyvinyl)-3-phosphoshikimate <=> Chorismate + Orthophosphate (R01714, EC 4.2.3.5). Catalysed by chorismate synthase: C0099_07140.

## UDP-MurNAc biosynthesis, Fru-6P => UDP-MurNAc (module M00995, complete in this genome)
Step 1: D-Fructose 6-phosphate <=> D-Glucosamine 6-phosphate. L-Glutamine + D-Fructose 6-phosphate <=> L-Glutamate + D-Glucosamine 6-phosphate (R00768, EC 2.6.1.16). Catalysed by glutamine---fructose-6-phosphate transaminase (isomerizing): glmS (C0099_01230).
Step 2: D-Glucosamine 6-phosphate <=> alpha-D-Glucosamine 1-phosphate. alpha-D-Glucosamine 1-phosphate <=> D-Glucosamine 6-phosphate (R02060, EC 5.4.2.10). Catalysed by phosphoglucosamine mutase: C0099_07380, C0099_10060.
Step 3: alpha-D-Glucosamine 1-phosphate <=> N-Acetyl-alpha-D-glucosamine 1-phosphate. Acetyl-CoA + alpha-D-Glucosamine 1-phosphate <=> CoA + N-Acetyl-alpha-D-glucosamine 1-phosphate (R05332, EC 2.3.1.157). Catalysed by bifunctional UDP-N-acetylglucosamine pyrophosphorylase / glucosamine-1-phosphate N-acetyltransferase: glmU (C0099_01225).
Step 4: N-Acetyl-alpha-D-glucosamine 1-phosphate <=> UDP-N-acetyl-alpha-D-glucosamine. UTP + N-Acetyl-alpha-D-glucosamine 1-phosphate <=> Diphosphate + UDP-N-acetyl-alpha-D-glucosamine (R00416, EC 2.7.7.23). Catalysed by bifunctional UDP-N-acetylglucosamine pyrophosphorylase / glucosamine-1-phosphate N-acetyltransferase: glmU.
Step 5: UDP-N-acetyl-alpha-D-glucosamine <=> UDP-N-acetyl-3-(1-carboxyvinyl)-D-glucosamine. Phosphoenolpyruvate + UDP-N-acetyl-alpha-D-glucosamine <=> UDP-N-acetyl-3-(1-carboxyvinyl)-D-glucosamine + Orthophosphate (R00660, EC 2.5.1.7). Catalysed by UDP-N-acetylglucosamine 1-carboxyvinyltransferase: murA (C0099_05985).
Step 6: UDP-N-acetyl-3-(1-carboxyvinyl)-D-glucosamine <=> UDP-N-acetylmuramate. UDP-N-acetylmuramate + NAD+ <=> UDP-N-acetyl-3-(1-carboxyvinyl)-D-glucosamine + NADH + H+ (R03191, EC 1.3.1.98). Catalysed by UDP-N-acetylmuramate dehydrogenase: C0099_13980. Alternatively: UDP-N-acetylmuramate + NADP+ <=> UDP-N-acetyl-3-(1-carboxyvinyl)-D-glucosamine + NADPH + H+ (R03192, EC 1.3.1.98). Catalysed by UDP-N-acetylmuramate dehydrogenase: C0099_13980.

## Tryptophan biosynthesis, chorismate => tryptophan (module M00023, complete in this genome)
Step 1: Chorismate <=> Anthranilate. Chorismate + Ammonia <=> Anthranilate + Pyruvate + H2O (R00985, EC 4.1.3.27). Catalysed by anthranilate synthase component I: C0099_06110; anthranilate synthase component II: C0099_06125. Alternatively: Chorismate + L-Glutamine <=> Anthranilate + Pyruvate + L-Glutamate (R00986, EC 4.1.3.27). Catalysed by anthranilate synthase component I: C0099_06110; anthranilate synthase component II: C0099_06125.
Step 2: Anthranilate <=> N-(5-Phospho-D-ribosyl)anthranilate. N-(5-Phospho-D-ribosyl)anthranilate + Diphosphate <=> Anthranilate + 5-Phospho-alpha-D-ribose 1-diphosphate (R01073, EC 2.4.2.18). Catalysed by anthranilate phosphoribosyltransferase: trpD (C0099_06130).
Step 3: N-(5-Phospho-D-ribosyl)anthranilate <=> 1-(2-Carboxyphenylamino)-1-deoxy-D-ribulose 5-phosphate (R03509, EC 5.3.1.24). Catalysed by phosphoribosylanthranilate isomerase: C0099_07195.
Step 4: 1-(2-Carboxyphenylamino)-1-deoxy-D-ribulose 5-phosphate <=> Indoleglycerol phosphate. 1-(2-Carboxyphenylamino)-1-deoxy-D-ribulose 5-phosphate <=> Indoleglycerol phosphate + CO2 + H2O (R03508, EC 4.1.1.48). Catalysed by indole-3-glycerol phosphate synthase: C0099_06135.
Step 5: Indoleglycerol phosphate <=> L-Tryptophan. L-Serine + Indoleglycerol phosphate <=> L-Tryptophan + D-Glyceraldehyde 3-phosphate + H2O (R02722, EC 4.2.1.20). Catalysed by tryptophan synthase alpha chain: C0099_07205; tryptophan synthase beta chain: trpB (C0099_07200).

## Glyoxylate cycle (module M00012, complete in this genome)
Step 1: Acetyl-CoA + Oxaloacetate <=> Citrate. Reaction R00351 (gltA), as in step 1 of module M00009.
Step 2: Citrate <=> cis-Aconitate. Reaction R01325 (acnA, acnB), as in step 2 of module M00009.
Step 3: cis-Aconitate <=> Isocitrate. Reaction R01900 (acnA, acnB), as in step 2 of module M00009.
Step 4: Isocitrate <=> Glyoxylate. Isocitrate <=> Succinate + Glyoxylate (R00479, EC 4.1.3.1). Catalysed by isocitrate/methylisocitrate lyase: C0099_05620.
Step 5: Acetyl-CoA + Glyoxylate <=> (S)-Malate. (S)-Malate + CoA <=> Acetyl-CoA + H2O + Glyoxylate (R00472, EC 2.3.3.9). Catalysed by malate synthase: C0099_11230.
Step 6: (S)-Malate <=> Oxaloacetate. Reaction R00342 (C0099_09415), as in step 10 of module M00009.

## Glycolysis, core module involving three-carbon compounds (module M00002, complete in this genome)
Step 1: Glycerone phosphate <=> D-Glyceraldehyde 3-phosphate. D-Glyceraldehyde 3-phosphate <=> Glycerone phosphate (R01015, EC 5.3.1.1). Catalysed by triosephosphate isomerase (TIM): C0099_07405.
Step 2: D-Glyceraldehyde 3-phosphate <=> 3-Phospho-D-glyceroyl phosphate. D-Glyceraldehyde 3-phosphate + Orthophosphate + NAD+ <=> 3-Phospho-D-glyceroyl phosphate + NADH + H+ (R01061, EC 1.2.1.12). Catalysed by glyceraldehyde 3-phosphate dehydrogenase (phosphorylating): gap (C0099_04205).
Step 3: 3-Phospho-D-glyceroyl phosphate <=> 3-Phospho-D-glycerate. ATP + 3-Phospho-D-glycerate <=> ADP + 3-Phospho-D-glyceroyl phosphate (R01512, EC 2.7.2.3). Catalysed by phosphoglycerate kinase: pgk (C0099_04200).
Step 4: 3-Phospho-D-glycerate <=> 2-Phospho-D-glycerate. 2-Phospho-D-glycerate <=> 3-Phospho-D-glycerate (R01518, EC 5.4.2.11). Catalysed by 2,3-bisphosphoglycerate-dependent phosphoglycerate mutase: C0099_04325; 2,3-bisphosphoglycerate-dependent phosphoglycerate mutase: C0099_06845.
Step 5: 2-Phospho-D-glycerate <=> Phosphoenolpyruvate. 2-Phospho-D-glycerate <=> Phosphoenolpyruvate + H2O (R00658, EC 4.2.1.11). Catalysed by enolase 1/2/3: C0099_09155.
Step 6: Phosphoenolpyruvate <=> Pyruvate. ATP + Pyruvate <=> ADP + Phosphoenolpyruvate (R00200, EC 2.7.1.40). Catalysed by pyruvate kinase: pyk (C0099_01775).

## Threonine biosynthesis, aspartate => homoserine => threonine (module M00018, complete in this genome)
Step 1: L-Aspartate <=> 4-Phospho-L-aspartate. Reaction R00480 (C0099_09615), as in step 1 of module M00016.
Step 2: 4-Phospho-L-aspartate <=> L-Aspartate 4-semialdehyde. Reaction R02291 (asd), as in step 2 of module M00016.
Step 3: L-Aspartate 4-semialdehyde <=> L-Homoserine. L-Homoserine + NAD+ <=> L-Aspartate 4-semialdehyde + NADH + H+ (R01773, EC 1.1.1.3). Catalysed by homoserine dehydrogenase: C0099_09020. Alternatively: L-Homoserine + NADP+ <=> L-Aspartate 4-semialdehyde + NADPH + H+ (R01775, EC 1.1.1.3). Catalysed by homoserine dehydrogenase: C0099_09020.
Step 4: L-Homoserine <=> O-Phospho-L-homoserine. ATP + L-Homoserine <=> ADP + O-Phospho-L-homoserine (R01771, EC 2.7.1.39). Catalysed by phosphoserine / homoserine phosphotransferase: C0099_14505; homoserine kinase type II: C0099_13010.
Step 5: O-Phospho-L-homoserine <=> L-Threonine. O-Phospho-L-homoserine + H2O <=> L-Threonine + Orthophosphate (R01466, EC 4.2.3.1). Catalysed by threonine synthase: C0099_09005.

## Pyrimidine deoxyribonucleotide biosynthesis, UDP => dTTP (module M00938, complete in this genome)
Step 1: UDP <=> dUDP. Reaction R02018 (C0099_01030, C0099_08435, C0099_01035), as in step 7 of module M00053.
Step 2: dUDP <=> dUTP. Reaction R02331 (C0099_03470), as in step 8 of module M00053.
Step 3: dUTP <=> dUMP. dUTP + H2O <=> dUMP + Diphosphate (R02100, EC 3.6.1.23). Catalysed by dUTP diphosphatase: C0099_11315.
Step 4: dUMP <=> dTMP. dUMP + 5,10-Methylenetetrahydrofolate <=> Dihydrofolate + dTMP (R02101, EC 2.1.1.45). Catalysed by thymidylate synthase: C0099_04620.
Step 5: dTMP <=> dTDP. ATP + dTMP <=> ADP + dTDP (R02094, EC 2.7.4.9). Catalysed by dTMP kinase: C0099_04905.
Step 6: dTDP <=> dTTP. ATP + dTDP <=> ADP + dTTP (R02093, EC 2.7.4.6). Catalysed by nucleoside-diphosphate kinase: C0099_03470.

## Ornithine biosynthesis, glutamate => ornithine (module M00028, complete in this genome)
Step 1: L-Glutamate <=> N-Acetyl-L-glutamate. Acetyl-CoA + L-Glutamate <=> CoA + N-Acetyl-L-glutamate (R00259, EC 2.3.1.1). Catalysed by glutamate N-acetyltransferase / amino-acid N-acetyltransferase: argJ (C0099_12220); amino-acid N-acetyltransferase: C0099_04230.
Step 2: N-Acetyl-L-glutamate <=> N-Acetyl-L-glutamate 5-phosphate. ATP + N-Acetyl-L-glutamate <=> ADP + N-Acetyl-L-glutamate 5-phosphate (R02649, EC 2.7.2.8). Catalysed by acetylglutamate kinase: argB (C0099_04380).
Step 3: N-Acetyl-L-glutamate 5-phosphate <=> N-Acetyl-L-glutamate 5-semialdehyde. N-Acetyl-L-glutamate 5-semialdehyde + Orthophosphate + NADP+ <=> N-Acetyl-L-glutamate 5-phosphate + NADPH + H+ (R03443, EC 1.2.1.38). Catalysed by N-acetyl-gamma-glutamyl-phosphate reductase: C0099_07070.
Step 4: N-Acetyl-L-glutamate 5-semialdehyde <=> N-Acetylornithine. N-Acetylornithine + 2-Oxoglutarate <=> N-Acetyl-L-glutamate 5-semialdehyde + L-Glutamate (R02283, EC 2.6.1.11). Catalysed by acetylornithine/N-succinyldiaminopimelate aminotransferase: C0099_11545.
Step 5: N-Acetylornithine <=> L-Ornithine. N-Acetylornithine + L-Glutamate <=> L-Ornithine + N-Acetyl-L-glutamate (R02282, EC 2.3.1.35). Catalysed by glutamate N-acetyltransferase / amino-acid N-acetyltransferase: argJ.

## Guanine ribonucleotide biosynthesis, IMP => GDP,GTP (module M00050, complete in this genome)
Step 1: IMP <=> Xanthosine 5'-phosphate. IMP + NAD+ + H2O <=> Xanthosine 5'-phosphate + NADH + H+ (R01130, EC 1.1.1.205). Catalysed by IMP dehydrogenase: C0099_10165.
Step 2: Xanthosine 5'-phosphate <=> GMP. ATP + Xanthosine 5'-phosphate + Ammonia <=> AMP + Diphosphate + GMP (R01230, EC 6.3.5.2). Catalysed by GMP synthase (glutamine-hydrolysing): guaA (C0099_10160). Alternatively: ATP + Xanthosine 5'-phosphate + L-Glutamine + H2O <=> AMP + Diphosphate + GMP + L-Glutamate (R01231, EC 6.3.5.2). Catalysed by GMP synthase (glutamine-hydrolysing): guaA.
Step 3: GMP <=> GDP. ATP + GMP <=> ADP + GDP (R00332, EC 2.7.4.8). Catalysed by guanylate kinase: C0099_01015.
Step 4: GDP <=> GTP. ATP + GDP <=> ADP + GTP (R00330, EC 2.7.4.6). Catalysed by nucleoside-diphosphate kinase: C0099_03470.

## Pyrimidine ribonucleotide biosynthesis, UMP => UDP/UTP,CDP/CTP (module M00052, complete in this genome)
Step 1: UMP <=> UDP. ATP + UMP <=> ADP + UDP (R00158, EC 2.7.4.22). Catalysed by uridylate kinase: C0099_07450.
Step 2: UDP <=> UTP. ATP + UDP <=> ADP + UTP (R00156, EC 2.7.4.6). Catalysed by nucleoside-diphosphate kinase: C0099_03470.
Step 3: UTP <=> CTP. ATP + UTP + Ammonia <=> ADP + Orthophosphate + CTP (R00571, EC 6.3.4.2). Catalysed by CTP synthase: pyrG (C0099_09165). Alternatively: ATP + UTP + L-Glutamine + H2O <=> ADP + Orthophosphate + CTP + L-Glutamate (R00573, EC 6.3.4.2). Catalysed by CTP synthase: pyrG.
Step 4: CTP <=> CDP. ATP + CDP <=> ADP + CTP (R00570, EC 2.7.4.6). Catalysed by nucleoside-diphosphate kinase: C0099_03470.

## Ectoine biosynthesis, aspartate => ectoine (module M00033, complete in this genome)
Step 1: L-Aspartate <=> 4-Phospho-L-aspartate. Reaction R00480 (C0099_09615), as in step 1 of module M00016.
Step 2: 4-Phospho-L-aspartate <=> L-Aspartate 4-semialdehyde. Reaction R02291 (asd), as in step 2 of module M00016.
Step 3: L-Aspartate 4-semialdehyde <=> L-2,4-Diaminobutanoate. L-Glutamate + L-Aspartate 4-semialdehyde <=> 2-Oxoglutarate + L-2,4-Diaminobutanoate (R06977, EC 2.6.1.76). Catalysed by diaminobutyrate-2-oxoglutarate transaminase: ectB (C0099_07685), ectB (C0099_08945), C0099_14095.
Step 4: L-2,4-Diaminobutanoate <=> N(gamma)-Acetyldiaminobutyrate. L-2,4-Diaminobutanoate + Acetyl-CoA <=> N(gamma)-Acetyldiaminobutyrate + CoA (R06978, EC 2.3.1.178). Catalysed by L-2,4-diaminobutyric acid acetyltransferase: ectA (C0099_07690).
Step 5: N(gamma)-Acetyldiaminobutyrate <=> Ectoine. N(gamma)-Acetyldiaminobutyrate <=> H2O + Ectoine (R06979, EC 4.2.1.108). Catalysed by L-ectoine synthase: ectC (C0099_07680).

## ADP-LDmanHep biosynthesis, sedoheptulose-7P => ADP-LDmanHep (module M00064, complete in this genome)
Step 1: Sedoheptulose 7-phosphate <=> D-glycero-beta-D-manno-Heptose 7-phosphate (R05645, EC 5.3.1.28). Catalysed by D-sedoheptulose 7-phosphate isomerase: C0099_12345.
Step 2: D-glycero-beta-D-manno-Heptose 7-phosphate <=> D-glycero-beta-D-manno-Heptose 1,7-bisphosphate. ATP + D-glycero-beta-D-manno-Heptose 7-phosphate <=> ADP + D-glycero-beta-D-manno-Heptose 1,7-bisphosphate (R05646, EC 2.7.1.167). Catalysed by D-glycero-beta-D-manno-heptose-7-phosphate kinase: rfaE1 (C0099_12515).
Step 3: D-glycero-beta-D-manno-Heptose 1,7-bisphosphate <=> D-glycero-beta-D-manno-Heptose 1-phosphate. D-glycero-beta-D-manno-Heptose 1,7-bisphosphate + H2O <=> D-glycero-beta-D-manno-Heptose 1-phosphate + Orthophosphate (R05647, EC 3.1.3.82). Catalysed by D-glycero-D-manno-heptose 1,7-bisphosphate phosphatase: C0099_05895.
Step 4: D-glycero-beta-D-manno-Heptose 1-phosphate <=> ADP-D-glycero-beta-D-manno-heptose. ATP + D-glycero-beta-D-manno-Heptose 1-phosphate <=> Diphosphate + ADP-D-glycero-beta-D-manno-heptose (R05644, EC 2.7.7.70). Catalysed by D-glycero-beta-D-manno-heptose 1-phosphate adenylyltransferase: rfaE2 (C0099_06160).
Step 5: ADP-D-glycero-beta-D-manno-heptose <=> ADP-L-glycero-beta-D-manno-heptose (R05176, EC 5.1.3.20). Catalysed by ADP-L-glycero-D-manno-heptose 6-epimerase: C0099_12520.

## NAD biosynthesis, aspartate => quinolinate => NAD (module M00115, complete in this genome)
Step 1: L-Aspartate <=> Iminoaspartate. L-Aspartate + Oxygen <=> Iminoaspartate + Hydrogen peroxide (R00481, EC 1.4.3.16). Catalysed by L-aspartate oxidase: C0099_05125.
Step 2: Iminoaspartate <=> Quinolinate. Quinolinate + 2 H2O + Orthophosphate <=> Iminoaspartate + Glycerone phosphate (R04292, EC 2.5.1.72). Catalysed by quinolinate synthase: C0099_04750.
Step 3: Quinolinate <=> Nicotinate D-ribonucleotide. Nicotinate D-ribonucleotide + Diphosphate + CO2 <=> Quinolinate + 5-Phospho-alpha-D-ribose 1-diphosphate (R03348, EC 2.4.2.19). Catalysed by nicotinate-nucleotide pyrophosphorylase (carboxylating): nadC (C0099_09000).
Step 4: Nicotinate D-ribonucleotide <=> Deamino-NAD+. ATP + Nicotinate D-ribonucleotide <=> Diphosphate + Deamino-NAD+ (R03005, EC 2.7.7.18). Catalysed by nicotinate-nucleotide adenylyltransferase: C0099_13020.
Step 5: Deamino-NAD+ <=> NAD+. ATP + Deamino-NAD+ + L-Glutamine + H2O <=> AMP + Diphosphate + NAD+ + L-Glutamate (R00257, EC 6.3.5.1). Catalysed by NAD+ synthase (glutamine-hydrolysing): C0099_10665.

## Pentose phosphate pathway, non-oxidative phase, fructose-6P => ribose-5P (module M00007, complete in this genome)
Step 1: D-Fructose 6-phosphate + D-Glyceraldehyde 3-phosphate <=> D-Erythrose 4-phosphate + D-Xylulose 5-phosphate (R01067, EC 2.2.1.1). Catalysed by transketolase: tkt (C0099_04210).
Step 2: D-Erythrose 4-phosphate + D-Fructose 6-phosphate <=> Sedoheptulose 7-phosphate + D-Glyceraldehyde 3-phosphate. Sedoheptulose 7-phosphate + D-Glyceraldehyde 3-phosphate <=> D-Erythrose 4-phosphate + D-Fructose 6-phosphate (R08575, EC 2.2.1.2). Catalysed by transaldolase: tal (C0099_05285).
Step 3: Sedoheptulose 7-phosphate + D-Glyceraldehyde 3-phosphate <=> D-Ribose 5-phosphate + D-Xylulose 5-phosphate (R01641, EC 2.2.1.1). Catalysed by transketolase: tkt.
Step 4: D-Xylulose 5-phosphate <=> D-Ribulose 5-phosphate. D-Ribulose 5-phosphate <=> D-Xylulose 5-phosphate (R01529, EC 5.1.3.1). Catalysed by ribulose-phosphate 3-epimerase: C0099_06100.
Step 5: D-Ribulose 5-phosphate <=> D-Ribose 5-phosphate. D-Ribose 5-phosphate <=> D-Ribulose 5-phosphate (R01056, EC 5.3.1.6). Catalysed by ribose 5-phosphate isomerase A: C0099_04245.

## Coenzyme A biosynthesis, pantothenate => CoA (module M00120, complete in this genome)
Step 1: Pantothenate <=> D-4'-Phosphopantothenate. ATP + Pantothenate <=> ADP + D-4'-Phosphopantothenate (R03018, EC 2.7.1.33). Catalysed by type III pantothenate kinase: C0099_04710.
Step 2: D-4'-Phosphopantothenate <=> (R)-4'-Phosphopantothenoyl-L-cysteine. CTP + D-4'-Phosphopantothenate + L-Cysteine <=> CMP + Diphosphate + (R)-4'-Phosphopantothenoyl-L-cysteine (R04231, EC 6.3.2.5). Catalysed by phosphopantothenoylcysteine decarboxylase / phosphopantothenate---cysteine ligase: coaBC (C0099_11320).
Step 3: (R)-4'-Phosphopantothenoyl-L-cysteine <=> Pantetheine 4'-phosphate. (R)-4'-Phosphopantothenoyl-L-cysteine <=> Pantetheine 4'-phosphate + CO2 (R03269, EC 4.1.1.36). Catalysed by phosphopantothenoylcysteine decarboxylase / phosphopantothenate---cysteine ligase: coaBC.
Step 4: Pantetheine 4'-phosphate <=> Dephospho-CoA. ATP + Pantetheine 4'-phosphate <=> Diphosphate + Dephospho-CoA (R03035, EC 2.7.7.3). Catalysed by pantetheine-phosphate adenylyltransferase: C0099_04830.
Step 5: Dephospho-CoA <=> CoA. ATP + Dephospho-CoA <=> ADP + CoA (R00130, EC 2.7.1.24). Catalysed by dephospho-CoA kinase: C0099_04700.
